guanine and guanosine salvage in an organism or community that the file does not name
Subsystem of GCA_000018045.1 (dienerlab/2026_strain_course), a genome-scale metabolic model of an organism or community that the file does not name. It holds 18 reactions and 7 genes.

1. Adenosine:phosphate alpha-D-ribosyltransferase (rxn01138_c0), EC 2.4.2.1
   Phosphate + Adenosine ⇌ Adenine + Ribose 1-phosphate  (cytosol)
   Genes: CP000822_1_2837 or CP000822_1_325 or CP000822_1_3257

2. AMP:diphosphate phospho-D-ribosyltransferase (rxn00139_c0), EC 2.4.2.7
   Adenine + PRPP → PPi + H+ + AMP  (cytosol)
   Genes: CP000822_1_2222 or CP000822_1_2463 or CP000822_1_2698

3. Deoxyadenosine:orthophosphate ribosyltransferase (rxn01859_c0), EC 2.4.2.1
   Phosphate + Deoxyadenosine ⇌ Adenine + deoxyribose-1-phosphate  (cytosol)
   Genes: CP000822_1_2837 or CP000822_1_325 or CP000822_1_3257

4. Deoxyguanosine:orthophosphate ribosyltransferase (rxn01446_c0), EC 2.4.2.2, 2.4.2.4
   Phosphate + Deoxyguanosine ⇌ Guanine + deoxyribose-1-phosphate  (cytosol)
   Genes: CP000822_1_2837 or CP000822_1_2839 or CP000822_1_325 or CP000822_1_3257

5. GMP:diphosphate 5-phospho-alpha-D-ribosyltransferase (rxn00915_c0), EC 2.4.2.7
   PRPP + Guanine → PPi + H+ + GMP  (cytosol)
   Genes: CP000822_1_2222 or CP000822_1_2463 or CP000822_1_2698

6. guanosine:phosphate alpha-D-ribosyltransferase (rxn01548_c0), EC 2.4.2.1
   Phosphate + Guanosine ⇌ Ribose 1-phosphate + Guanine  (cytosol)
   Genes: CP000822_1_2837 or CP000822_1_325 or CP000822_1_3257

7. inosine:phosphate alpha-D-ribosyltransferase (rxn01358_c0), EC 2.4.2.1
   Phosphate + Inosine ⇌ Ribose 1-phosphate + HYXN  (cytosol)
   Genes: CP000822_1_2837 or CP000822_1_325 or CP000822_1_3257

8. IMP:diphosphate phospho-D-ribosyltransferase (rxn00836_c0), EC 2.4.2.8
   PRPP + HYXN → PPi + H+ + IMP  (cytosol)
   Genes: CP000822_1_2463 or CP000822_1_2698

9. Deoxyinosine:orthophosphate ribosyltransferase (rxn01985_c0), EC 2.4.2.2, 2.4.2.4
   Phosphate + Deoxyinosine ⇌ HYXN + deoxyribose-1-phosphate  (cytosol)
   Genes: CP000822_1_2837 or CP000822_1_2839 or CP000822_1_325 or CP000822_1_3257

10. deoxyuridine:orthophosphate 2-deoxy-D-ribosyltransferase (rxn01799_c0), EC 2.4.2.2, 2.4.2.4
   Phosphate + Deoxyuridine ⇌ Uracil + deoxyribose-1-phosphate  (cytosol)
   Genes: CP000822_1_2837 or CP000822_1_2839 or CP000822_1_325 or CP000822_1_3257

11. purine-nucleoside:phosphate ribosyltransferase (rxn01684_c0), EC 2.4.2.1
   Phosphate + Nebularine ⇌ Ribose 1-phosphate + Purine  (cytosol)
   Genes: CP000822_1_2837 or CP000822_1_325 or CP000822_1_3257

12. N-Ribosylnicotinamide:orthophosphate ribosyltransferase (rxn01646_c0), EC 2.4.2.1
   Phosphate + N-Ribosylnicotinamide → H+ + Ribose 1-phosphate + Nicotinamide  (cytosol)
   Genes: CP000822_1_2837 or CP000822_1_325 or CP000822_1_3257

13. Nicotinate D-ribonucleoside:orthophosphate ribosyltransferase (rxn01647_c0), EC 2.4.2.1
   Phosphate + Nicotinate D-ribonucleoside → H+ + Ribose 1-phosphate + Niacin  (cytosol)
   Genes: CP000822_1_2837 or CP000822_1_325 or CP000822_1_3257

14. Xanthosine:orthophosphate ribosyltransferase (rxn01649_c0), EC 2.4.2.1
   Phosphate + Xanthosine → Ribose 1-phosphate + XAN  (cytosol)
   Genes: CP000822_1_2837 or CP000822_1_325 or CP000822_1_3257

15. XMP:pyrophosphate phosphoribosyltransferase (rxn01544_c0), EC 2.4.2.8
   PRPP + XAN → PPi + H+ + XMP  (cytosol)
   Genes: CP000822_1_2463 or CP000822_1_2698

16. 6-thioinosine 5'-monophosphate:diphosphate phospho-D-ribosyltransferase (rxn11765_c0), EC 2.4.2.8
   PRPP + Mercaptopurine ⇌ PPi + 6-Thioinosine 5'-monophosphate  (cytosol)
   Genes: CP000822_1_2463 or CP000822_1_2698

17. 6-methylthiopurine 5'-monophosphate ribonucleotide:diphosphate phospho-D-ribosyltransferase (rxn11766_c0), EC 2.4.2.8
   PRPP + 6-Methylmercaptopurine → PPi + 6-Methylthioinosine-5'-monophosphate  (cytosol)
   Genes: CP000822_1_2463 or CP000822_1_2698

18. 6-thioguanosine monophosphate:diphosphate phospho-D-ribosyltransferase (rxn11773_c0), EC 2.4.2.8
   PRPP + Thioguanine ⇌ PPi + 6-Thioguanosine monophosphate  (cytosol)
   Genes: CP000822_1_2463 or CP000822_1_2698